Shigella flexneri 2a str. 2457T SEED model (ModelSEED/ProjectNotebooks): Fatty Acid Biosynthesis FASII
Organism: Shigella flexneri 2a str. 2457T
33 reactions and 14 genes.

1. (3R)-3-Hydroxybutanoyl-[acyl-carrier-protein] hydro-lyase, EC 2.3.1.85
   (R)-3-Hydroxydecanoyl-[acyl-carrier protein] ⇌ H2O + (2E)-Decenoyl-[acp]  (cytosol)
   Genes: peg.166 or peg.920

2. Decanoyl-[acyl-carrier protein]:malonyl-CoA, EC 1.3.1.9
   NADH + H+ + (2E)-Decenoyl-[acp] → NAD + Decanoyl-ACP  (cytosol)
   Genes: peg.1238

3. Decanoyl-[acyl-carrier protein]:malonyl-[acyl-carrier-protein], EC 2.3.1.41
   H+ + Decanoyl-ACP + Malonyl-acyl-carrierprotein- → CO2 + 3-oxododecanoyl-acp + ACP  (cytosol)
   Genes: (peg.1054 and peg.1058) or peg.2178

4. (3R)-3-Hydroxydodecanoyl-[acyl-carrier-protein]:NADP+ oxidoreductase, EC 1.1.1.100
   NADP + D-3-Hydroxydodecanoyl-[acp] ⇌ NADPH + H+ + 3-oxododecanoyl-acp  (cytosol)
   Genes: peg.1056

5. acetyl-CoA:[acyl-carrier-protein] S-acetyltransferase, EC 2.3.1.38
   Acetyl-CoA + ACP ⇌ CoA + Acetyl-ACP  (cytosol)
   Genes: peg.1054 and peg.1058

6. Acyl-[acyl-carrier-protein]:malonyl-[acyl-carrier-protein], EC 2.3.1.41
   H+ + Malonyl-acyl-carrierprotein- + Acetyl-ACP → CO2 + Acetoacetyl-ACP + ACP  (cytosol)
   Genes: (peg.1054 and peg.1058) or peg.2178

7. (3R)-3-Hydroxybutanoyl-[acyl-carrier protein]:NADP+ oxidoreductase, EC 1.1.1.100
   NADP + (R)-3-Hydroxybutanoyl-[acyl-carrier protein] ⇌ NADPH + H+ + Acetoacetyl-ACP  (cytosol)
   Genes: peg.1056

8. CoA:apo-[acyl-carrier-protein] pantetheinephosphotransferase, EC 2.7.8.7
   CoA + apo-ACP ⇌ Adenosine 3-5-bisphosphate + ACP  (cytosol)
   Genes: peg.2394

9. malonyl-ACP:[acyl-carrier-protein] transferase, EC 2.3.1.0
   Malonyl-CoA + ACP ⇌ CoA + Malonyl-acyl-carrierprotein-  (cytosol)
   Genes: peg.1055

10. butyryl-[acyl-carrier protein]:malonyl-[acyl-carrier-protein], EC 2.3.1.41
   H+ + Butyryl-ACP + Malonyl-acyl-carrierprotein- → CO2 + 3-Oxohexanoyl-[acp] + ACP  (cytosol)
   Genes: (peg.1054 and peg.1058) or peg.2178

11. (3R)-3-Hydroxyhexanoyl-[acyl-carrier-protein]:NADP+ oxidoreductase, EC 1.1.1.100
   NADP + D-3-Hydroxyhexanoyl-[acp] ⇌ NADPH + H+ + 3-Oxohexanoyl-[acp]  (cytosol)
   Genes: peg.1056

12. Tetradecanoyl-[acyl-carrier protein]:malonyl-[acyl-carrier-protein], EC 2.3.1.41
   H+ + Myristoyl-ACP + Malonyl-acyl-carrierprotein- → CO2 + 3-oxohexadecanoyl-acp + ACP  (cytosol)
   Genes: (peg.1054 and peg.1058) or peg.2178

13. (3R)-3-Hydroxypalmitoyl-[acyl-carrier-protein]:NADP+ oxidoreductase, EC 1.1.1.100
   NADP + R-3-hydroxypalmitoyl-acyl-carrierprotein- ⇌ NADPH + H+ + 3-oxohexadecanoyl-acp  (cytosol)
   Genes: peg.1056

14. hexanoyl-[acyl-carrier protein]:malonyl-[acyl-carrier-protein], EC 2.3.1.41
   H+ + Hexanoyl-ACP + Malonyl-acyl-carrierprotein- → CO2 + 3-oxooctanoyl-acp + ACP  (cytosol)
   Genes: (peg.1054 and peg.1058) or peg.2178

15. (3R)-3-Hydroxyoctanoyl-[acyl-carrier-protein]:NADP+ oxidoreductase, EC 1.1.1.100
   NADP + (R)-3-Hydroxyoctanoyl-[acyl-carrier protein] ⇌ NADPH + H+ + 3-oxooctanoyl-acp  (cytosol)
   Genes: peg.1056

16. dodecanoyl-[acyl-carrier-protein]:malonyl-[acyl-carrier-protein], EC 2.3.1.41
   H+ + Dodecanoyl-ACP + Malonyl-acyl-carrierprotein- → CO2 + 3-oxotetradecanoyl-acp + ACP  (cytosol)
   Genes: (peg.1054 and peg.1058) or peg.2178

17. (3R)-3-Hydroxytetradecanoyl-[acyl-carrier-protein]:NADP+, EC 1.1.1.100
   NADP + HMA ⇌ NADPH + H+ + 3-oxotetradecanoyl-acp  (cytosol)
   Genes: peg.1056

18. Octanoyl-[acyl-carrier protein]:malonyl-[acyl-carrier-protein], EC 2.3.1.41
   H+ + Octanoyl-ACP + Malonyl-acyl-carrierprotein- → CO2 + 3-oxodecanoyl-acp + ACP  (cytosol)
   Genes: (peg.1054 and peg.1058) or peg.2178

19. (3R)-3-Hydroxydecanoyl-[acyl-carrier-protein]:NADP+ oxidoreductase, EC 1.1.1.100
   NADP + (R)-3-Hydroxydecanoyl-[acyl-carrier protein] ⇌ NADPH + H+ + 3-oxodecanoyl-acp  (cytosol)
   Genes: peg.1056

20. (3R)-3-Hydroxybutanoyl-[acyl-carrier-protein] hydro-lyase, EC 2.3.1.85
   D-3-Hydroxyhexanoyl-[acp] ⇌ H2O + (2E)-Hexenoyl-[acp]  (cytosol)
   Genes: peg.166 or peg.920

21. Hexanoyl-[acyl-carrier protein]:malonyl-CoA, EC 1.3.1.9
   NADH + H+ + (2E)-Hexenoyl-[acp] → NAD + Hexanoyl-ACP  (cytosol)
   Genes: peg.1238

22. (3R)-3-Hydroxypalmitoyl-[acyl-carrier-protein] hydro-lyase, EC 2.3.1.85
   HMA ⇌ H2O + (2E)-Tetradecenoyl-[acp]  (cytosol)
   Genes: peg.166 or peg.920

23. Tetradecanoyl-[acyl-carrier protein]:malonyl-CoA, EC 1.3.1.9
   NADH + H+ + (2E)-Tetradecenoyl-[acp] → NAD + Myristoyl-ACP  (cytosol)
   Genes: peg.1238

24. (3R)-3-Hydroxybutanoyl-[acyl-carrier-protein] hydro-lyase, EC 2.3.1.85
   (R)-3-Hydroxyoctanoyl-[acyl-carrier protein] ⇌ H2O + (2E)-Octenoyl-[acp]  (cytosol)
   Genes: peg.166 or peg.920

25. Octanoyl-[acyl-carrier protein]:malonyl-CoA, EC 1.3.1.9
   NADH + H+ + (2E)-Octenoyl-[acp] → NAD + Octanoyl-ACP  (cytosol)
   Genes: peg.1238

26. (3R)-3-Hydroxypalmitoyl-[acyl-carrier-protein] hydro-lyase, EC 2.3.1.85
   R-3-hydroxypalmitoyl-acyl-carrierprotein- ⇌ H2O + (2E)-Hexadecenoyl-[acp]  (cytosol)
   Genes: peg.166 or peg.920

27. Hexadecanoyl-[acyl-carrier protein]:malonyl-CoA, EC 1.3.1.9
   NADH + H+ + (2E)-Hexadecenoyl-[acp] → NAD + hexadecanoyl-acp  (cytosol)
   Genes: peg.1238

28. (3R)-3-Hydroxybutanoyl-[acyl-carrier-protein] hydro-lyase, EC 4.2.1.58
   (R)-3-Hydroxybutanoyl-[acyl-carrier protein] ⇌ H2O + But-2-enoyl-[acyl-carrier protein]  (cytosol)
   Genes: peg.166 or peg.920

29. Butyryl-[acyl-carrier protein]:malonyl-CoA, EC 1.3.1.9
   NADH + H+ + But-2-enoyl-[acyl-carrier protein] → NAD + Butyryl-ACP  (cytosol)
   Genes: peg.1238

30. (3R)-3-Hydroxybutanoyl-[acyl-carrier-protein] hydro-lyase, EC 2.3.1.85
   D-3-Hydroxydodecanoyl-[acp] ⇌ H2O + (2E)-Dodecenoyl-[acp]  (cytosol)
   Genes: peg.166 or peg.920

31. Dodecanoyl-[acyl-carrier protein]:malonyl-CoA, EC 1.3.1.9
   NADH + H+ + (2E)-Dodecenoyl-[acp] → NAD + Dodecanoyl-ACP  (cytosol)
   Genes: peg.1238

32. Acetyl-CoA:carbon-dioxide ligase (ADP-forming), EC 6.4.1.2
   Acetyl-CoA + Carboxybiotin-carboxyl-carrier protein ⇌ Malonyl-CoA + Holo-[carboxylase]  (cytosol)
   Genes: peg.171 and peg.2171

33. biotin-carboxyl-carrier-protein:carbon-dioxide ligase (ADP-forming), EC 6.3.4.14
   ATP + H2CO3 + Holo-[carboxylase] ⇌ ADP + Phosphate + H+ + Carboxybiotin-carboxyl-carrier protein  (cytosol)
   Genes: peg.3015 and peg.3016 and peg.3169